Transport, periplasmatic in Escherichia coli 2756500 (part 2 of 6)
Subsystem of AGORA2 Escherichia coli 2756500, a genome-scale metabolic model of Escherichia coli 2756500, version 2.01. It holds 1162 reactions.

- 2-Oxoglutarate [extracellular space] <=> 2-Oxoglutarate [periplasm]. 2-Oxoglutarate diffusion extracellular to periplasm, no gene assigned.
- 2-Oxoglutarate [periplasm] + proton [periplasm] <=> 2-Oxoglutarate [cytosol] + proton [cytosol]. 2-oxoglutarate reversible transport via symport, periplasmatic, no gene assigned.
- L-alanyl-L-aspartate [extracellular space] <=> L-alanyl-L-aspartate [periplasm]. L-alanyl-L-aspartate diffusion extracellular to periplasm, no gene assigned.
- L-alanyl-L-aspartate [periplasm] + ATP [cytosol] + Water [cytosol] => ADP [cytosol] + L-alanyl-L-aspartate [cytosol] + proton [cytosol] + hydrogenphosphate [cytosol]. L-alanyl-L-aspartate transport via ABC system, periplasmatic, no gene assigned.
- L-alanyl-L-glutamine [extracellular space] <=> L-alanyl-L-glutamine [periplasm]. L-alanyl-L-glutamine diffusion extracellular to periplasm, no gene assigned.
- L-alanyl-L-glutamine [periplasm] + ATP [cytosol] + Water [cytosol] => ADP [cytosol] + L-alanyl-L-glutamine [cytosol] + proton [cytosol] + hydrogenphosphate [cytosol]. L-alanyl-L-glutamine transport via ABC system, periplasmatic, no gene assigned.
- L-alanyl-L-glutamate [extracellular space] <=> L-alanyl-L-glutamate [periplasm]. L-alanyl-L-glutamate diffusion extracellular to periplasm, no gene assigned.
- L-alanyl-L-glutamate [periplasm] + ATP [cytosol] + Water [cytosol] => ADP [cytosol] + L-alanyl-L-glutamate [cytosol] + proton [cytosol] + hydrogenphosphate [cytosol]. L-alanyl-L-glutamate transport via ABC system, periplasmatic, no gene assigned.
- L-alanylglycine [extracellular space] <=> L-alanylglycine [periplasm]. L-alanylglycine diffusion extracellular to periplasm, no gene assigned.
- L-alanylglycine [periplasm] + ATP [cytosol] + Water [cytosol] => ADP [cytosol] + L-alanylglycine [cytosol] + proton [cytosol] + hydrogenphosphate [cytosol]. L-alanylglycine transport via ABC system, periplasmatic, no gene assigned.
- L-alanyl-L-histidine [extracellular space] <=> L-alanyl-L-histidine [periplasm]. L-alanyl-L-histidine diffusion extracellular to periplasm, no gene assigned.
- L-alanyl-L-histidine [periplasm] + ATP [cytosol] + Water [cytosol] => ADP [cytosol] + L-alanyl-L-histidine [cytosol] + proton [cytosol] + hydrogenphosphate [cytosol]. L-alanyl-L-histidine transport via ABC system, periplasmatic, no gene assigned.
- L-alanyl-L-leucine [extracellular space] <=> L-alanyl-L-leucine [periplasm]. L-alanyl-L-leucine diffusion extracellular to periplasm, no gene assigned.
- L-alanyl-L-leucine [periplasm] + ATP [cytosol] + Water [cytosol] => ADP [cytosol] + L-alanyl-L-leucine [cytosol] + proton [cytosol] + hydrogenphosphate [cytosol]. L-alanyl-L-leucine transport via ABC system, periplasmatic, no gene assigned.
- L-alanyl-L-threonine [extracellular space] <=> L-alanyl-L-threonine [periplasm]. L-alanyl-L-threonine diffusion extracellular to periplasm, no gene assigned.
- L-alanyl-L-threonine [periplasm] + ATP [cytosol] + Water [cytosol] => ADP [cytosol] + L-alanyl-L-threonine [cytosol] + proton [cytosol] + hydrogenphosphate [cytosol]. L-alanyl-L-threonine transport via ABC system, periplasmatic, no gene assigned.
- D-alanine [extracellular space] <=> D-alanine [periplasm]. D-alanine diffusion extracellular to periplasm, no gene assigned.
- D-alanine [periplasm] + proton [periplasm] <=> D-alanine [cytosol] + proton [cytosol]. D-Alanine Transport via Proton Symport, periplasmatic, no gene assigned.
- L-alanine [extracellular space] <=> L-alanine [periplasm]. L-alanine diffusion extracellular to periplasm, no gene assigned.
- L-alanine [periplasm] <=> L-alanine [cytosol]. Transport of Alanine via Pat4, periplasmatic, no gene assigned.
- L-alanine [periplasm] + proton [periplasm] => L-alanine [cytosol] + proton [cytosol]. L-alanine transport in via proton symport, periplasmatic, no gene assigned.
- Allantoin [extracellular space] <=> Allantoin [periplasm]. Allantoin diffusion extracellular to periplasm, no gene assigned.
- Allantoin [periplasm] + proton [periplasm] <=> Allantoin [cytosol] + proton [cytosol]. Allatoin transport in via proton symport, periplasmatic, no gene assigned.
- 4-Hydroxyalprazolam Glucuronide [extracellular space] <=> 4-Hydroxyalprazolam Glucuronide [periplasm]. 4-Hydroxyalprazolam Glucuronide diffusion extracellular to periplasm, no gene assigned.
- 4-Hydroxyalprazolam Glucuronide [periplasm] + proton [periplasm] => 4-Hydroxyalprazolam Glucuronide [cytosol] + proton [cytosol]. Glucuronate transport in via proton symport 4-Hydroxyalprazolam Glucuronide, periplasmatic, no gene assigned.
- 4-Hydroxyalprazolam [cytosol] => 4-Hydroxyalprazolam [periplasm]. beta-glucuronidase reaction product export 4-Hydroxyalprazolam, periplasmatic, no gene assigned.
- 4-Hydroxyalprazolam [extracellular space] <=> 4-Hydroxyalprazolam [periplasm]. 4-Hydroxyalprazolam diffusion extracellular to periplasm, no gene assigned.
- Alpha-Hydroxyalprazolam Glucuronide [extracellular space] <=> Alpha-Hydroxyalprazolam Glucuronide [periplasm]. Alpha-Hydroxyalprazolam Glucuronide diffusion extracellular to periplasm, no gene assigned.
- Alpha-Hydroxyalprazolam Glucuronide [periplasm] + proton [periplasm] => Alpha-Hydroxyalprazolam Glucuronide [cytosol] + proton [cytosol]. Glucuronate transport in via proton symport Alpha-Hydroxyalprazolam Glucuronide, periplasmatic, no gene assigned.
- Alpha-Hydroxyalprazolam [cytosol] => Alpha-Hydroxyalprazolam [periplasm]. beta-glucuronidase reaction product export Alpha-Hydroxyalprazolam, periplasmatic, no gene assigned.
- Alpha-Hydroxyalprazolam [extracellular space] <=> Alpha-Hydroxyalprazolam [periplasm]. Alpha-Hydroxyalprazolam diffusion extracellular to periplasm, no gene assigned.
- Desmethylalfentanil Glucuronide (AM14 Glucuronide) [extracellular space] <=> Desmethylalfentanil Glucuronide (AM14 Glucuronide) [periplasm]. Desmethylalfentanil Glucuronide (AM14 Glucuronide) diffusion extracellular to periplasm, no gene assigned.
- Desmethylalfentanil Glucuronide (AM14 Glucuronide) [periplasm] + proton [periplasm] => Desmethylalfentanil Glucuronide (AM14 Glucuronide) [cytosol] + proton [cytosol]. Glucuronate transport in via proton symport Desmethylalfentanil Glucuronide (AM14 Glucuronide), periplasmatic, no gene assigned.
- Desmethylalfentanil (AM14) [cytosol] => Desmethylalfentanil (AM14) [periplasm]. beta-glucuronidase reaction product export Desmethylalfentanil (AM14), periplasmatic, no gene assigned.
- Desmethylalfentanil (AM14) [extracellular space] <=> Desmethylalfentanil (AM14) [periplasm]. Desmethylalfentanil (AM14) diffusion extracellular to periplasm, no gene assigned.
- AM1c (cyclosporine) [cytosol] => AM1c (cyclosporine) [periplasm]. beta-glucuronidase reaction product export AM1c (cyclosporine), periplasmatic, no gene assigned.
- AM1c (cyclosporine) [extracellular space] <=> AM1c (cyclosporine) [periplasm]. AM1c (cyclosporine) diffusion extracellular to periplasm, no gene assigned.
- AM1c-glucuronide (cyclosporine) [extracellular space] <=> AM1c-glucuronide (cyclosporine) [periplasm]. AM1c-glucuronide (cyclosporine) diffusion extracellular to periplasm, no gene assigned.
- AM1c-glucuronide (cyclosporine) [periplasm] + proton [periplasm] => AM1c-glucuronide (cyclosporine) [cytosol] + proton [cytosol]. Glucuronate transport in via proton symport AM1c-glucuronide (cyclosporine), periplasmatic, no gene assigned.
- N-(4-Hydroxyphenyl)Propanamide Glucuronide (AM5 Glucuronide) [extracellular space] <=> N-(4-Hydroxyphenyl)Propanamide Glucuronide (AM5 Glucuronide) [periplasm]. N-(4-Hydroxyphenyl)Propanamide Glucuronide (AM5 Glucuronide) diffusion extracellular to periplasm, no gene assigned.
- N-(4-Hydroxyphenyl)Propanamide Glucuronide (AM5 Glucuronide) [periplasm] + proton [periplasm] => N-(4-Hydroxyphenyl)Propanamide Glucuronide (AM5 Glucuronide) [cytosol] + proton [cytosol]. Glucuronate transport in via proton symport N-(4-Hydroxyphenyl)Propanamide Glucuronide (AM5 Glucuronide), periplasmatic, no gene assigned.
- N-(4-Hydroxyphenyl)Propanamide (AM5) [cytosol] => N-(4-Hydroxyphenyl)Propanamide (AM5) [periplasm]. beta-glucuronidase reaction product export N-(4-Hydroxyphenyl)Propanamide (AM5), periplasmatic, no gene assigned.
- N-(4-Hydroxyphenyl)Propanamide (AM5) [extracellular space] <=> N-(4-Hydroxyphenyl)Propanamide (AM5) [periplasm]. N-(4-Hydroxyphenyl)Propanamide (AM5) diffusion extracellular to periplasm, no gene assigned.
- Desmethylnoralfentanil Glucuronide (AM6 Glucuronide) [extracellular space] <=> Desmethylnoralfentanil Glucuronide (AM6 Glucuronide) [periplasm]. Desmethylnoralfentanil Glucuronide (AM6 Glucuronide) diffusion extracellular to periplasm, no gene assigned.
- Desmethylnoralfentanil Glucuronide (AM6 Glucuronide) [periplasm] + proton [periplasm] => Desmethylnoralfentanil Glucuronide (AM6 Glucuronide) [cytosol] + proton [cytosol]. Glucuronate transport in via proton symport Desmethylnoralfentanil Glucuronide (AM6 Glucuronide), periplasmatic, no gene assigned.
- Desmethylnoralfentanil (AM6) [cytosol] => Desmethylnoralfentanil (AM6) [periplasm]. beta-glucuronidase reaction product export Desmethylnoralfentanil (AM6), periplasmatic, no gene assigned.
- Desmethylnoralfentanil (AM6) [extracellular space] <=> Desmethylnoralfentanil (AM6) [periplasm]. Desmethylnoralfentanil (AM6) diffusion extracellular to periplasm, no gene assigned.
- Carboxylamiodarone Glucuronide (M19) [extracellular space] <=> Carboxylamiodarone Glucuronide (M19) [periplasm]. Carboxylamiodarone Glucuronide (M19) diffusion extracellular to periplasm, no gene assigned.
- Carboxylamiodarone Glucuronide (M19) [periplasm] + proton [periplasm] => Carboxylamiodarone Glucuronide (M19) [cytosol] + proton [cytosol]. Glucuronate transport in via proton symport Carboxylamiodarone Glucuronide (M19), periplasmatic, no gene assigned.
- Carboxylamiodarone (M12) [cytosol] => Carboxylamiodarone (M12) [periplasm]. beta-glucuronidase reaction product export Carboxylamiodarone (M12), periplasmatic, no gene assigned.
- Carboxylamiodarone (M12) [extracellular space] <=> Carboxylamiodarone (M12) [periplasm]. Carboxylamiodarone (M12) diffusion extracellular to periplasm, no gene assigned.
- Amiodarone Glucuronide (M16) [extracellular space] <=> Amiodarone Glucuronide (M16) [periplasm]. Amiodarone Glucuronide (M16) diffusion extracellular to periplasm, no gene assigned.
- Amiodarone Glucuronide (M16) [periplasm] + proton [periplasm] => Amiodarone Glucuronide (M16) [cytosol] + proton [cytosol]. Glucuronate transport in via proton symport Amiodarone Glucuronide (M16), periplasmatic, no gene assigned.
- Amiodarone [cytosol] => Amiodarone [periplasm]. beta-glucuronidase reaction product export Amiodarone, periplasmatic, no gene assigned.
- Amiodarone [extracellular space] <=> Amiodarone [periplasm]. Amiodarone diffusion extracellular to periplasm, no gene assigned.
- Amantadine M6 Glucuronide [extracellular space] <=> Amantadine M6 Glucuronide [periplasm]. Amantadine M6 Glucuronide diffusion extracellular to periplasm, no gene assigned.
- Amantadine M6 Glucuronide [periplasm] + proton [periplasm] => Amantadine M6 Glucuronide [cytosol] + proton [cytosol]. Glucuronate transport in via proton symport Amantadine M6 Glucuronide, periplasmatic, no gene assigned.
- Oxidation Product Of M3 M6 [cytosol] => Oxidation Product Of M3 M6 [periplasm]. beta-glucuronidase reaction product export Oxidation Product Of M3 M6, periplasmatic, no gene assigned.
- Oxidation Product Of M3 M6 [extracellular space] <=> Oxidation Product Of M3 M6 [periplasm]. Oxidation Product Of M3 M6 diffusion extracellular to periplasm, no gene assigned.
- 4-Aminobenzoylglycine Glucuronide [extracellular space] <=> 4-Aminobenzoylglycine Glucuronide [periplasm]. 4-Aminobenzoylglycine Glucuronide diffusion extracellular to periplasm, no gene assigned.
- 4-Aminobenzoylglycine Glucuronide [periplasm] + proton [periplasm] => 4-Aminobenzoylglycine Glucuronide [cytosol] + proton [cytosol]. Glucuronate transport in via proton symport 4-Aminobenzoylglycine Glucuronide, periplasmatic, no gene assigned.
- 4-Aminobenzoylglycine [cytosol] => 4-Aminobenzoylglycine [periplasm]. beta-glucuronidase reaction product export 4-Aminobenzoylglycine, periplasmatic, no gene assigned.
- 4-Aminobenzoylglycine [extracellular space] <=> 4-Aminobenzoylglycine [periplasm]. 4-Aminobenzoylglycine diffusion extracellular to periplasm, no gene assigned.
- 7-Amino Nitrozepam [extracellular space] <=> 7-Amino Nitrozepam [periplasm]. 7-Amino Nitrozepam diffusion extracellular to periplasm, no gene assigned.
- L-arabinose [extracellular space] <=> L-arabinose [periplasm]. L-arabinose diffusion extracellular to periplasm, no gene assigned.
- L-arabinose [periplasm] + ATP [cytosol] + Water [cytosol] => ADP [cytosol] + L-arabinose [cytosol] + proton [cytosol] + hydrogenphosphate [cytosol]. L-arabinose transport via ABC system, periplasmatic (EC 3.6.3.17), no gene assigned.
- L-arabinose [periplasm] + proton [periplasm] <=> L-arabinose [cytosol] + proton [cytosol]. L-arabinose transport via proton symport, periplasmatic, no gene assigned.
- Arbutin [extracellular space] <=> Arbutin [periplasm]. Arbutin diffusion extracellular to periplasm, no gene assigned.
- Arbutin [periplasm] + Phosphoenolpyruvate [cytosol] => Arbutin 6-phosphate [cytosol] + Pyruvate [cytosol]. arbutin transport via PEP:Pyr PTS, periplasmatic, no gene assigned.
- L-arginine [extracellular space] <=> L-arginine [periplasm]. L-arginine diffusion extracellular to periplasm, no gene assigned.
- L-arginine [periplasm] + Ornithine [cytosol] <=> L-arginine [cytosol] + Ornithine [periplasm]. Y+Lat2 Utilized Transport, periplasmatic, no gene assigned.
- ATP [cytosol] + Water [cytosol] + Ornithine [periplasm] => ADP [cytosol] + proton [cytosol] + Ornithine [cytosol] + hydrogenphosphate [cytosol]. ornithine transport via ABC system, periplasmatic (EC 3.6.3.21), no gene assigned.
- Ornithine [cytosol] + Putrescine [periplasm] <=> Ornithine [periplasm] + Putrescine [cytosol]. putrescine/ornithine antiporter, periplasmatic, no gene assigned.
- Ornithine [extracellular space] <=> Ornithine [periplasm]. Ornithine diffusion extracellular to periplasm, no gene assigned.
- Putrescine [cytosol] => Putrescine [periplasm]. putrescine excretion (cytosol to extracellular), periplasmatic, no gene assigned.
- ATP [cytosol] + Water [cytosol] + Putrescine [periplasm] => ADP [cytosol] + proton [cytosol] + hydrogenphosphate [cytosol] + Putrescine [cytosol]. Putrescine-ABC transport, periplasmatic (EC 3.6.3.31), no gene assigned.
- proton [periplasm] + Putrescine [periplasm] => proton [cytosol] + Putrescine [cytosol]. putrescine transport in via proton symport, periplasmatic, no gene assigned.
- Putrescine [extracellular space] <=> Putrescine [periplasm]. Putrescine diffusion extracellular to periplasm, no gene assigned.
- L-asparagine [extracellular space] <=> L-asparagine [periplasm]. L-asparagine diffusion extracellular to periplasm, no gene assigned.
- L-asparagine [periplasm] + proton [periplasm] <=> L-asparagine [cytosol] + proton [cytosol]. L-asparagine reversible transport via proton symport, periplasmatic, no gene assigned.
- arsenite [extracellular space] <=> arsenite [periplasm]. arsenite diffusion extracellular to periplasm, no gene assigned.
- arsenite [periplasm] <=> arsenite [cytosol]. arsenite transport via diffusion, periplasmatic, no gene assigned.
- arsenate [extracellular space] <=> arsenate [periplasm]. arsenate diffusion extracellular to periplasm, no gene assigned.
- arsenate [periplasm] <=> arsenate [cytosol]. Arsenate transport via permease, periplasmatic, no gene assigned.
- L-aspartate [extracellular space] <=> L-aspartate [periplasm]. L-aspartate diffusion extracellular to periplasm, no gene assigned.
- L-aspartate [periplasm] + ATP [cytosol] + Water [cytosol] => ADP [cytosol] + L-aspartate [cytosol] + proton [cytosol] + hydrogenphosphate [cytosol]. L-aspartate transport via ABC system, periplasmatic (EC 3.6.3.21), no gene assigned.
- L-aspartate [periplasm] + 2 proton [periplasm] => L-aspartate [cytosol] + 2 proton [cytosol]. Aspartate transport via proton symport (2 H) irreversible, periplasmatic, no gene assigned.
- L-aspartate [periplasm] + 3 proton [periplasm] => L-aspartate [cytosol] + 3 proton [cytosol]. L-asparate transport via proton symport (3 H), periplasmatic, no gene assigned.
- atorvastatin-acid [cytosol] => atorvastatin-acid [periplasm]. beta-glucuronidase reaction product export atorvastatin-acid, periplasmatic, no gene assigned.
- atorvastatin-acid [extracellular space] <=> atorvastatin-acid [periplasm]. atorvastatin-acid diffusion extracellular to periplasm, no gene assigned.
- atorvastatin-acyl-glucuronide / G2 [extracellular space] <=> atorvastatin-acyl-glucuronide / G2 [periplasm]. atorvastatin-acyl-glucuronide / G2 diffusion extracellular to periplasm, no gene assigned.
- atorvastatin-acyl-glucuronide / G2 [periplasm] + proton [periplasm] => atorvastatin-acyl-glucuronide / G2 [cytosol] + proton [cytosol]. Glucuronate transport in via proton symport atorvastatin-acyl-glucuronide / G2, periplasmatic, no gene assigned.
- atorvastatin-ether-glucuronide -G1 [extracellular space] <=> atorvastatin-ether-glucuronide -G1 [periplasm]. atorvastatin-ether-glucuronide -G1 diffusion extracellular to periplasm, no gene assigned.
- atorvastatin-ether-glucuronide -G1 [periplasm] + proton [periplasm] => atorvastatin-ether-glucuronide -G1 [cytosol] + proton [cytosol]. Glucuronate transport in via proton symport atorvastatin-ether-glucuronide -G1, periplasmatic, no gene assigned.
- atorvastatin-lactone-ether-glucuronide / G3 [extracellular space] <=> atorvastatin-lactone-ether-glucuronide / G3 [periplasm]. atorvastatin-lactone-ether-glucuronide / G3 diffusion extracellular to periplasm, no gene assigned.
- atorvastatin-lactone-ether-glucuronide / G3 [periplasm] + proton [periplasm] => atorvastatin-lactone-ether-glucuronide / G3 [cytosol] + proton [cytosol]. Glucuronate transport in via proton symport atorvastatin-lactone-ether-glucuronide / G3, periplasmatic, no gene assigned.
- atorvastatin-lactone [cytosol] => atorvastatin-lactone [periplasm]. beta-glucuronidase reaction product export atorvastatin-lactone, periplasmatic, no gene assigned.
- atorvastatin-lactone [extracellular space] <=> atorvastatin-lactone [periplasm]. atorvastatin-lactone diffusion extracellular to periplasm, no gene assigned.
- Bis-(P-Hydroxy-Phenyl)-Pyridyl-2-Methane Glucuronide [extracellular space] <=> Bis-(P-Hydroxy-Phenyl)-Pyridyl-2-Methane Glucuronide [periplasm]. Bis-(P-Hydroxy-Phenyl)-Pyridyl-2-Methane Glucuronide diffusion extracellular to periplasm, no gene assigned.
- Bis-(P-Hydroxy-Phenyl)-Pyridyl-2-Methane Glucuronide [periplasm] + proton [periplasm] => Bis-(P-Hydroxy-Phenyl)-Pyridyl-2-Methane Glucuronide [cytosol] + proton [cytosol]. Glucuronate transport in via proton symport Bis-(P-Hydroxy-Phenyl)-Pyridyl-2-Methane Glucuronide, periplasmatic, no gene assigned.
- (Bis-(P-Hydroxyphenyl)-Pyridyl-2-Methane [cytosol] => (Bis-(P-Hydroxyphenyl)-Pyridyl-2-Methane [periplasm]. beta-glucuronidase reaction product export (Bis-(P-Hydroxyphenyl)-Pyridyl-2-Methane, periplasmatic, no gene assigned.
- (Bis-(P-Hydroxyphenyl)-Pyridyl-2-Methane [extracellular space] <=> (Bis-(P-Hydroxyphenyl)-Pyridyl-2-Methane [periplasm]. (Bis-(P-Hydroxyphenyl)-Pyridyl-2-Methane diffusion extracellular to periplasm, no gene assigned.
- BILR 355 [cytosol] => BILR 355 [periplasm]. beta-glucuronidase reaction product export BILR 355, periplasmatic, no gene assigned.
- BILR 355 [extracellular space] <=> BILR 355 [periplasm]. BILR 355 diffusion extracellular to periplasm, no gene assigned.
- BILR M10 [extracellular space] <=> BILR M10 [periplasm]. BILR M10 diffusion extracellular to periplasm, no gene assigned.
- BILR M10 [periplasm] + proton [periplasm] => BILR M10 [cytosol] + proton [cytosol]. Glucuronate transport in via proton symport BILR M10, periplasmatic, no gene assigned.
- BILR M12 [extracellular space] <=> BILR M12 [periplasm]. BILR M12 diffusion extracellular to periplasm, no gene assigned.
- BILR M12 [periplasm] + proton [periplasm] => BILR M12 [cytosol] + proton [cytosol]. Glucuronate transport in via proton symport BILR M12, periplasmatic, no gene assigned.
- BILR M14 [cytosol] => BILR M14 [periplasm]. beta-glucuronidase reaction product export BILR M14, periplasmatic, no gene assigned.
- BILR M14 [extracellular space] <=> BILR M14 [periplasm]. BILR M14 diffusion extracellular to periplasm, no gene assigned.
- BILR M15 [extracellular space] <=> BILR M15 [periplasm]. BILR M15 diffusion extracellular to periplasm, no gene assigned.
- BILR M15 [periplasm] + proton [periplasm] => BILR M15 [cytosol] + proton [cytosol]. Glucuronate transport in via proton symport BILR M15, periplasmatic, no gene assigned.
- BILR M16 [extracellular space] <=> BILR M16 [periplasm]. BILR M16 diffusion extracellular to periplasm, no gene assigned.
- BILR M16 [periplasm] + proton [periplasm] => BILR M16 [cytosol] + proton [cytosol]. Glucuronate transport in via proton symport BILR M16, periplasmatic, no gene assigned.
- BILR M7 [cytosol] => BILR M7 [periplasm]. beta-glucuronidase reaction product export BILR M7, periplasmatic, no gene assigned.
- BILR M7 [extracellular space] <=> BILR M7 [periplasm]. BILR M7 diffusion extracellular to periplasm, no gene assigned.
- Bosentan Glucuronide [extracellular space] <=> Bosentan Glucuronide [periplasm]. Bosentan Glucuronide diffusion extracellular to periplasm, no gene assigned.
- Bosentan Glucuronide [periplasm] + proton [periplasm] => Bosentan Glucuronide [cytosol] + proton [cytosol]. Glucuronate transport in via proton symport Bosentan Glucuronide, periplasmatic, no gene assigned.
- Bosentan [cytosol] => Bosentan [periplasm]. beta-glucuronidase reaction product export Bosentan, periplasmatic, no gene assigned.
- Bosentan [extracellular space] <=> Bosentan [periplasm]. Bosentan diffusion extracellular to periplasm, no gene assigned.
- Biotin [extracellular space] <=> Biotin [periplasm]. Biotin diffusion extracellular to periplasm, no gene assigned.
- Biotin [periplasm] <=> Biotin [cytosol]. Biotin uptake via permease (reversible), periplasmatic, no gene assigned.
- butanesulfonate [extracellular space] <=> butanesulfonate [periplasm]. butanesulfonate diffusion extracellular to periplasm, no gene assigned.
- ATP [cytosol] + butanesulfonate [periplasm] + Water [cytosol] => ADP [cytosol] + butanesulfonate [cytosol] + proton [cytosol] + hydrogenphosphate [cytosol]. butanesulfonate transport via ABC system, periplasmatic, no gene assigned.
- Benzamide [periplasm] + proton [periplasm] <=> Benzamide [cytosol] + proton [cytosol]. Benzamide transport via proton symport, periplasm, no gene assigned.
- Benzoic Acid Glucuronide [extracellular space] <=> Benzoic Acid Glucuronide [periplasm]. Benzoic Acid Glucuronide diffusion extracellular to periplasm, no gene assigned.
- Benzoic Acid Glucuronide [periplasm] + proton [periplasm] => Benzoic Acid Glucuronide [cytosol] + proton [cytosol]. Glucuronate transport in via proton symport Benzoic Acid Glucuronide, periplasmatic, no gene assigned.
- benzoate [cytosol] => benzoate [periplasm]. beta-glucuronidase reaction product export Benzoate, periplasmatic, no gene assigned.
- benzoate [extracellular space] <=> benzoate [periplasm]. benzoate diffusion extracellular to periplasm, no gene assigned.
- chenodeoxycholate [extracellular space] <=> chenodeoxycholate [periplasm]. chenodeoxycholate diffusion extracellular to periplasm, no gene assigned.
- chenodeoxycholate [periplasm] + proton [periplasm] <=> chenodeoxycholate [cytosol] + proton [cytosol]. Bile acid transport, chenodeoxycholate, periplasmatic, no gene assigned.
- calcium(2+) [extracellular space] <=> calcium(2+) [periplasm]. calcium(2+) diffusion extracellular to periplasm (EC 3.6.3.8), no gene assigned.
- calcium(2+) [periplasm] + proton [cytosol] => calcium(2+) [cytosol] + proton [periplasm]. Calcium transport via proton antiport, irreversible, periplasmatic, no gene assigned.
- S-carboxy ibuprofen glucuronide [extracellular space] <=> S-carboxy ibuprofen glucuronide [periplasm]. S-carboxy ibuprofen glucuronide diffusion extracellular to periplasm, no gene assigned.
- S-carboxy ibuprofen glucuronide [periplasm] + proton [periplasm] => S-carboxy ibuprofen glucuronide [cytosol] + proton [cytosol]. Glucuronate transport in via proton symport (in),S-carboxy ibuprofen glucuronide, periplasmatic, no gene assigned.
- S-carboxy ibuprofen [cytosol] => S-carboxy ibuprofen [periplasm]. beta-glucuronidase reaction product export,S-carboxy ibuprofen, periplasmatic, no gene assigned.
- S-carboxy ibuprofen [extracellular space] <=> S-carboxy ibuprofen [periplasm]. S-carboxy ibuprofen diffusion extracellular to periplasm, no gene assigned.
- Cob(I)alamin [extracellular space] <=> Cob(I)alamin [periplasm]. Cob(I)alamin diffusion extracellular to periplasm, no gene assigned.
- ATP [cytosol] + Cob(I)alamin [periplasm] + Water [cytosol] => ADP [cytosol] + Cob(I)alamin [cytosol] + proton [cytosol] + hydrogenphosphate [cytosol]. Cob(1)alamin transport via ABC system, periplasmatic (EC 3.6.3.33), no gene assigned.
- Cob(I)alamin [cytosol] => Cob(I)alamin [periplasm]. Cobalamin secretion, periplasmatic, no gene assigned.
- Cob(II)alamin [extracellular space] <=> Cob(II)alamin [periplasm]. Cob(II)alamin diffusion extracellular to periplasm, no gene assigned.
- ATP [cytosol] + Cob(II)alamin [periplasm] + Water [cytosol] => ADP [cytosol] + Cob(II)alamin [cytosol] + proton [cytosol] + hydrogenphosphate [cytosol]. Cob(II)alamin transport via ABC system, periplasmatic, no gene assigned.
- Carbamazepine Glucuronide [extracellular space] <=> Carbamazepine Glucuronide [periplasm]. Carbamazepine Glucuronide diffusion extracellular to periplasm, no gene assigned.
- Carbamazepine Glucuronide [periplasm] + proton [periplasm] => Carbamazepine Glucuronide [cytosol] + proton [cytosol]. Glucuronate transport in via proton symport Carbamazepine Glucuronide, periplasmatic, no gene assigned.
- Carbamazepine [cytosol] => Carbamazepine [periplasm]. beta-glucuronidase reaction product export Carbamazepine, periplasmatic, no gene assigned.
- Carbamazepine [extracellular space] <=> Carbamazepine [periplasm]. Carbamazepine diffusion extracellular to periplasm, no gene assigned.
- ATP [cytosol] + Cadmium [cytosol] + Water [cytosol] => ADP [cytosol] + Cadmium [periplasm] + proton [cytosol] + hydrogenphosphate [cytosol]. cadmium transport out via ABC system, periplasmatic, no gene assigned.
- Cadmium [extracellular space] <=> Cadmium [periplasm]. Cadmium diffusion extracellular to periplasm, no gene assigned.
- CD6168 Glucuronide [extracellular space] <=> CD6168 Glucuronide [periplasm]. CD6168 Glucuronide diffusion extracellular to periplasm, no gene assigned.
- CD6168 Glucuronide [periplasm] + proton [periplasm] => CD6168 Glucuronide [cytosol] + proton [cytosol]. Glucuronate transport in via proton symport CD6168 Glucuronide, periplasmatic, no gene assigned.
- CD6168 [cytosol] => CD6168 [periplasm]. beta-glucuronidase reaction product export CD6168, periplasmatic, no gene assigned.
- CD6168 [extracellular space] <=> CD6168 [periplasm]. CD6168 diffusion extracellular to periplasm, no gene assigned.
- cellobiose [extracellular space] <=> cellobiose [periplasm]. cellobiose diffusion extracellular to periplasm, no gene assigned.
- cellobiose [periplasm] + Phosphoenolpyruvate [cytosol] => 6-Phospho-beta-D-glucosyl-(1,4)-D-glucose [cytosol] + Pyruvate [cytosol]. cellobiose transport via PEPPyr PTS, periplasmatic, no gene assigned.
- L-cysteinylglycine [extracellular space] <=> L-cysteinylglycine [periplasm]. L-cysteinylglycine diffusion extracellular to periplasm, no gene assigned.
- ATP [cytosol] + L-cysteinylglycine [periplasm] + Water [cytosol] => ADP [cytosol] + L-cysteinylglycine [cytosol] + proton [cytosol] + hydrogenphosphate [cytosol]. L-cysteinylglycine transport via ABC system, periplasmatic, no gene assigned.
- Chloramphenicol 3-Glucuronide [extracellular space] <=> Chloramphenicol 3-Glucuronide [periplasm]. Chloramphenicol 3-Glucuronide diffusion extracellular to periplasm, no gene assigned.
- Chloramphenicol 3-Glucuronide [periplasm] + proton [periplasm] => Chloramphenicol 3-Glucuronide [cytosol] + proton [cytosol]. Glucuronate transport in via proton symport Chloramphenicol 3-Glucuronide, periplasmatic, no gene assigned.
- Chloramphenicol [cytosol] => Chloramphenicol [periplasm]. beta-glucuronidase reaction product export Chloramphenicol, periplasmatic, no gene assigned.
- Chloramphenicol [extracellular space] <=> Chloramphenicol [periplasm]. Chloramphenicol diffusion extracellular to periplasm, no gene assigned.
- Cholate [extracellular space] <=> Cholate [periplasm]. Cholate diffusion extracellular to periplasm, no gene assigned.
- Cholate [periplasm] + proton [periplasm] <=> Cholate [cytosol] + proton [cytosol]. Bile acid transport, cholate, periplasmatic, no gene assigned.
- Choline [extracellular space] <=> Choline [periplasm]. Choline diffusion extracellular to periplasm, no gene assigned.
- Choline [periplasm] + proton [periplasm] <=> Choline [cytosol] + proton [cytosol]. choline transport via proton symport, reversible, periplasmatic, no gene assigned.
- Citrate [extracellular space] <=> Citrate [periplasm]. Citrate diffusion extracellular to periplasm, no gene assigned.
- Citrate [periplasm] + Succinate [cytosol] <=> Citrate [cytosol] + Succinate [periplasm]. Citrate transport via succinate antiport, periplasmatic, no gene assigned.
- 2 proton [periplasm] + Succinate [periplasm] => 2 proton [cytosol] + Succinate [cytosol]. succinate transport via proton symport (2 H), periplasmatic, no gene assigned.
- Succinate [cytosol] <=> Succinate [periplasm]. Succinate transport via diffusion, periplasmatic, no gene assigned.
- 3 proton [periplasm] + Succinate [periplasm] => 3 proton [cytosol] + Succinate [cytosol]. Succintate transport via proton symport (3 H), periplasmatic, no gene assigned.
- Succinate [extracellular space] <=> Succinate [periplasm]. Succinate diffusion extracellular to periplasm, no gene assigned.
- ATP [cytosol] + 2 Citrate [periplasm] + Fe3+ [periplasm] + Water [cytosol] => ADP [cytosol] + 2 Citrate [cytosol] + Fe3+ [cytosol] + proton [cytosol] + hydrogenphosphate [cytosol]. iron (III) dicitrate transport via ABC system, periplasmatic, no gene assigned.
- Carboxycelecoxib Glucuronide [extracellular space] <=> Carboxycelecoxib Glucuronide [periplasm]. Carboxycelecoxib Glucuronide diffusion extracellular to periplasm, no gene assigned.
- Carboxycelecoxib Glucuronide [periplasm] + proton [periplasm] => Carboxycelecoxib Glucuronide [cytosol] + proton [cytosol]. Glucuronate transport in via proton symport Carboxycelecoxib Glucuronide, periplasmatic, no gene assigned.
- Carboxycelecoxib [cytosol] => Carboxycelecoxib [periplasm]. beta-glucuronidase reaction product export Carboxycelecoxib, periplasmatic, no gene assigned.
- Carboxycelecoxib [extracellular space] <=> Carboxycelecoxib [periplasm]. Carboxycelecoxib diffusion extracellular to periplasm, no gene assigned.
- Celecoxib Glucuronide [extracellular space] <=> Celecoxib Glucuronide [periplasm]. Celecoxib Glucuronide diffusion extracellular to periplasm, no gene assigned.
- Celecoxib Glucuronide [periplasm] + proton [periplasm] => Celecoxib Glucuronide [cytosol] + proton [cytosol]. Glucuronate transport in via proton symport Celecoxib Glucuronide, periplasmatic, no gene assigned.
- Celecoxib [cytosol] => Celecoxib [periplasm]. beta-glucuronidase reaction product export Celecoxib, periplasmatic, no gene assigned.
- Celecoxib [extracellular space] <=> Celecoxib [periplasm]. Celecoxib diffusion extracellular to periplasm, no gene assigned.
- Clopidogrel Carboxylic Acid [cytosol] => Clopidogrel Carboxylic Acid [periplasm]. beta-glucuronidase reaction product export Clopidogrel Carboxylic Acid, periplasmatic, no gene assigned.
- Clopidogrel Carboxylic Acid [extracellular space] <=> Clopidogrel Carboxylic Acid [periplasm]. Clopidogrel Carboxylic Acid diffusion extracellular to periplasm, no gene assigned.
- Clopidogrel Acyl-Beta-D-Glucuronide [extracellular space] <=> Clopidogrel Acyl-Beta-D-Glucuronide [periplasm]. Clopidogrel Acyl-Beta-D-Glucuronide diffusion extracellular to periplasm, no gene assigned.
- Clopidogrel Acyl-Beta-D-Glucuronide [periplasm] + proton [periplasm] => Clopidogrel Acyl-Beta-D-Glucuronide [cytosol] + proton [cytosol]. Glucuronate transport in via proton symport Clopidogrel Acyl-Beta-D-Glucuronide, periplasmatic, no gene assigned.
- Chloride [extracellular space] <=> Chloride [periplasm]. Chloride diffusion extracellular to periplasm, no gene assigned.
- Chloride [periplasm] <=> Chloride [cytosol]. Major Facilitator(MFS) TCDB:2.A.1.14.6, periplasmatic, no gene assigned.
- Carbon dioxide [extracellular space] <=> Carbon dioxide [periplasm]. carbon dioxide diffusion extracellular to periplasm, no gene assigned.
- Carbon dioxide [periplasm] <=> Carbon dioxide [cytosol]. CO2 Transporter via Diffusion, periplasmatic, no gene assigned.
- Co2+ [extracellular space] <=> Co2+ [periplasm]. Co2+ diffusion extracellular to periplasm, no gene assigned.
- Co2+ [cytosol] <=> Co2+ [periplasm]. cobalt transport in/out via permease (no H+), periplasmatic, no gene assigned.
- L-Carnitine [extracellular space] <=> L-Carnitine [periplasm]. L-Carnitine diffusion extracellular to periplasm, no gene assigned.
- L-Carnitine [periplasm] + gamma-butyrobetaine [cytosol] <=> L-Carnitine [cytosol] + gamma-butyrobetaine [periplasm]. Carnitine/butyrobetaine antiporter, periplasmatic, no gene assigned.
- gamma-butyrobetaine [extracellular space] <=> gamma-butyrobetaine [periplasm]. gamma-butyrobetaine diffusion extracellular to periplasm, no gene assigned.
- cerivastatin-M1 [cytosol] => cerivastatin-M1 [periplasm]. beta-glucuronidase reaction product export cerivastatin-M1, periplasmatic, no gene assigned.
- cerivastatin-M1 [extracellular space] <=> cerivastatin-M1 [periplasm]. cerivastatin-M1 diffusion extracellular to periplasm, no gene assigned.
- cerivastatin-M23 [cytosol] => cerivastatin-M23 [periplasm]. beta-glucuronidase reaction product export cerivastatin-M23, periplasmatic, no gene assigned.
- cerivastatin-M23 [extracellular space] <=> cerivastatin-M23 [periplasm]. cerivastatin-M23 diffusion extracellular to periplasm, no gene assigned.
- cytosine [extracellular space] <=> cytosine [periplasm]. cytosine diffusion extracellular to periplasm, no gene assigned.
- cytosine [periplasm] + proton [periplasm] => cytosine [cytosol] + proton [cytosol]. cytosine transport in via proton symport, periplasmatic, no gene assigned.
- crotonobetaine [extracellular space] <=> crotonobetaine [periplasm]. crotonobetaine diffusion extracellular to periplasm, no gene assigned.